iMS837_ALA_glucose (SBGlab/GEM-Synechococcus-elongatus-PCC-7942-iMS837): Lipopolysaccharide/O-antigen Biosynthesis
Organism: Synechococcus elongatus PCC 7942 = FACHB-805
12 reactions and 21 genes.
The model file names no subsystems; reactions are grouped by the subsystem or pathway that their identifiers have in BiGG, VMH, KEGG or MetaCyc, so a group may be only a fragment of its pathway.

- UDP-N-acetyl-D-glucosamine + (3R)-3-Hydroxypalmitoyl-[acyl-carrier protein] => Acyl-carrier protein + UDP-3-O-(3-hydroxyhexadecanoyl)-N-acetylglucosamine in the cytosol. UDP-N-acetylglucosamine acyltransferase (Synechococcus elongatus 7942), encoded by Synpcc7942_0931 or Synpcc7942_2371.
- H2O + UDP-3-O-(3-hydroxyhexadecanoyl)-N-acetylglucosamine => UDP-3-O-(3-hydroxyhexadecanoyl)-D-glucosamine + Acetate in the cytosol. UDP-3-O-acetylglucosamine deacetylase (Synechococcus elongatus 7942), encoded by Synpcc7942_0929.
- UDP-3-O-(3-hydroxyhexadecanoyl)-D-glucosamine + (3R)-3-Hydroxypalmitoyl-[acyl-carrier protein] => Acyl-carrier protein + H+ + UDP-2,3-bis(3-hydroxyhexadecanoyl)glucosamine in the cytosol. UDP-3-O-(3-hydroxypalmitoyl)glucosamine acyltransferase (Synechococcus elongatus 7942), encoded by Synpcc7942_1449.
- 2,3-Bis(3-hydroxyhexadecanoyl)-beta-D-glucosaminyl 1-phosphate + UDP-2,3-bis(3-hydroxyhexadecanoyl)glucosamine => UDP + H+ + Lipid A Disaccharide (cyanobacterial) in the cytosol. Lipid A disaccaride synthase (Synechococcus elongatus 7942), encoded by Synpcc7942_0932 and Synpcc7942_1378.
- H2O + UDP-2,3-bis(3-hydroxyhexadecanoyl)glucosamine => 2 H+ + UMP + 2,3-Bis(3-hydroxyhexadecanoyl)-beta-D-glucosaminyl 1-phosphate in the cytosol. UDP-sugar hydrolase (Synechococcus elongatus 7942), no gene assigned.
- UDP-N-acetyl-D-mannosamine + Undecaprenyl diphospho N-acetyl-glucosamine => UDP + H+ + Undecaprenyl-diphospho-N-acetylglucosamine-N-acetylmannosamine in the cytosol. UDP-N-acetyl-D-mannosamine transferase, encoded by Synpcc7942_1651.
- 0.3128 GDP-L-fucose + 0.0865 KDO-lipid IV A (Synechococcus elongatus 7942) + 0.0558 Undecaprenyl-diphospho-N-acetylglucosamine-N-acetylmannosamine => 0.3128 GDP + 0.0558 di-trans,poly-cis-Undecaprenyl diphosphate + Inner core oligosaccharide lipid A (Synechococcus elongatus 7942) in the cytosol. Inner core lipid A biosynthesis, encoded by Synpcc7942_2339 and Synpcc7942_1884 and Synpcc7942_2025 and Synpcc7942_2026 and Synpcc7942_2027 and Synpcc7942_2028.
- H2O [cytosol] + ATP [cytosol] + Inner core oligosaccharide lipid A (Synechococcus elongatus 7942) [cytosol] => Orthophosphate [cytosol] + ADP [cytosol] + H+ [cytosol] + Inner core oligosaccharide lipid A (Synechococcus elongatus 7942) [periplasm]. Inner core lipid A transport (periplasm), encoded by Synpcc7942_0082.
- Inner core oligosaccharide lipid A (Synechococcus elongatus 7942) + O-antigen oligosaccharide (Synechococcus elongatus 7942) => H2O + O-antigen bound to core oligosaccharide lipid A (Synechococcus elongatus 7942) in the periplasm. O-antigen ligation (periplasm), encoded by Synpcc7942_1244 and Synpcc7942_1126.
- H2O [cytosol] + ATP [cytosol] + O-antigen bound to core oligosaccharide lipid A (Synechococcus elongatus 7942) [periplasm] => Orthophosphate [cytosol] + ADP [cytosol] + H+ [cytosol] + O-antigen bound to core oligosaccharide lipid A (Synechococcus elongatus 7942) [extracellular space]. O-antigen LPS transport (extracellular), no gene assigned.
- 0.2775 UDP-D-galactose + 2.2481 GDP-mannose + 0.0999 UDP-glucose => 0.3774 UDP + 2.2481 GDP + 2.6255 H+ + O-antigen oligosaccharide (Synechococcus elongatus 7942) in the cytosol. O-antigen synthesis (Synechococcus elongatus 7942), encoded by Synpcc7942_0281 and Synpcc7942_1901 and Synpcc7942_1902 and Synpcc7942_1903 and Synpcc7942_1887.
- H2O [cytosol] + ATP [cytosol] + O-antigen oligosaccharide (Synechococcus elongatus 7942) [cytosol] => Orthophosphate [cytosol] + ADP [cytosol] + H+ [cytosol] + O-antigen oligosaccharide (Synechococcus elongatus 7942) [periplasm]. O-antigen transport (periplasm), encoded by Synpcc7942_1244 and Synpcc7942_1126.

Genes: Synpcc7942_1449, Synpcc7942_0932, Synpcc7942_1378, Synpcc7942_0929, Synpcc7942_0931, Synpcc7942_2371, Synpcc7942_1651, Synpcc7942_2339, Synpcc7942_1884, Synpcc7942_2025, Synpcc7942_2026, Synpcc7942_2027, Synpcc7942_2028, Synpcc7942_0082, Synpcc7942_0281, Synpcc7942_1901, Synpcc7942_1902, Synpcc7942_1903, Synpcc7942_1887, Synpcc7942_1244, Synpcc7942_1126